ATP-driven transport in an organism or community that the file does not name
Subsystem of SRR9275034.asm1 (Gibbons-Lab/2021_microbiome_course_data), a genome-scale metabolic model of an organism or community that the file does not name. It holds 12 reactions and 17 genes.
The model file names no subsystems; reactions are grouped by the subsystem or pathway that their identifiers have in BiGG, VMH, KEGG or MetaCyc, so a group may be only a fragment of its pathway.

1. L-arginine transport via ABC system, EC 3.6.3.21
   L-Arginine [extracellular space] + ATP [cytosol] + H2O [cytosol] → ADP [cytosol] + L-Arginine [cytosol] + H+ [cytosol] + Phosphate [cytosol]
   Genes: k141_34_88 or k141_43_121 or k141_49_49 or k141_49_50 or (k141_49_49 and k141_49_50) or (k141_49_47 and k141_49_49 and k141_49_50)

2. L-asparagine transport via ABC system
   L-Asparagine [extracellular space] + ATP [cytosol] + H2O [cytosol] → ADP [cytosol] + L-Asparagine [cytosol] + H+ [cytosol] + Phosphate [cytosol]
   Genes: k141_34_88 or k141_43_121 or k141_49_49 or k141_49_50

3. Glycine transport via ABC system
   ATP [cytosol] + Glycine [extracellular space] + H2O [cytosol] → ADP [cytosol] + Glycine [cytosol] + H+ [cytosol] + Phosphate [cytosol]
   Genes: k141_34_88 or k141_43_121 or k141_49_49 or k141_49_50

4. L-lysine transport via ABC system, EC 3.6.3.21
   ATP [cytosol] + H2O [cytosol] + L-Lysine [extracellular space] → ADP [cytosol] + H+ [cytosol] + L-Lysine [cytosol] + Phosphate [cytosol]
   Genes: k141_34_118 or k141_34_88 or k141_43_121 or k141_49_49 or k141_49_50

5. NAabc
   ATP [cytosol] + H2O [cytosol] + Sodium [extracellular space] → ADP [cytosol] + H+ [cytosol] + Sodium [cytosol] + Phosphate [cytosol]
   Genes: k141_0_132 or k141_40_156 or k141_40_168

6. NO3abc
   ATP [cytosol] + H2O [cytosol] + Nitrate [extracellular space] → ADP [cytosol] + H+ [cytosol] + Nitrate [cytosol] + Phosphate [cytosol]
   Genes: k141_40_23

7. PHEabc
   ATP [cytosol] + H2O [cytosol] + L-Phenylalanine [extracellular space] → ADP [cytosol] + H+ [cytosol] + L-Phenylalanine [cytosol] + Phosphate [cytosol]
   Genes: k141_34_88 or k141_43_121 or k141_49_49 or k141_49_50

8. Raffinose transport via ABC system (import)
   ATP [cytosol] + H2O [cytosol] + Raffinose [extracellular space] → ADP [cytosol] + H+ [cytosol] + Phosphate [cytosol] + Raffinose [cytosol]
   Genes: k141_12_49 and k141_12_50

9. L-serine transport via ABC system
   ATP [cytosol] + H2O [cytosol] + L-Serine [extracellular space] → ADP [cytosol] + H+ [cytosol] + Phosphate [cytosol] + L-Serine [cytosol]
   Genes: k141_34_88 or k141_43_121 or k141_49_49 or k141_49_50

10. L-threonine transport via ABC system
   ATP [cytosol] + H2O [cytosol] + L-Threonine [extracellular space] → ADP [cytosol] + H+ [cytosol] + Phosphate [cytosol] + L-Threonine [cytosol]
   Genes: k141_34_88 or k141_43_121 or k141_49_49 or k141_49_50 or (k141_34_57 and k141_34_58 and k141_34_59 and k141_34_60 and k141_34_61)

11. TRPabc
   ATP [cytosol] + H2O [cytosol] + L-Tryptophan [extracellular space] → ADP [cytosol] + H+ [cytosol] + Phosphate [cytosol] + L-Tryptophan [cytosol]
   Genes: k141_34_88 or k141_43_121 or k141_49_49 or k141_49_50

12. TYRabc
   ATP [cytosol] + H2O [cytosol] + L-Tyrosine [extracellular space] → ADP [cytosol] + H+ [cytosol] + Phosphate [cytosol] + L-Tyrosine [cytosol]
   Genes: k141_34_88 or k141_43_121 or k141_49_49 or k141_49_50

Genes: k141_34_88, k141_43_121, k141_49_49, k141_49_50, k141_49_47, k141_34_118, k141_0_132, k141_40_156, k141_40_168, k141_40_23, k141_12_49, k141_12_50, k141_34_57, k141_34_58, k141_34_59, k141_34_60, k141_34_61